Lipids in an organism or community that the file does not name
Subsystem of SRR9219862.asm1 (Gibbons-Lab/2021_microbiome_course_data), a genome-scale metabolic model of an organism or community that the file does not name. It holds 11 reactions and 13 genes.
The model file names no subsystems; reactions are grouped by the subsystem or pathway that their identifiers have in BiGG, VMH, KEGG or MetaCyc, so a group may be only a fragment of its pathway.

1. Acetyl CoA C acyltransferase  decanoyl CoA (ACACT5r_1), EC 2.3.1.16
   Acetyl-CoA + Decanoyl CoA <-> 3-Oxododecanoyl-CoA + CoA  (cytosol)
   Genes: k141_89_97
   Rhea 31183, 31184; KEGG R04742; MetaNetX MNXR95200

2. Acetyl CoA C acyltransferase  dodecanoyl CoA (ACACT6r_1)
   Acetyl-CoA + Dodecanoyl CoA n C120CoA <-> 3-Oxotetradecanoyl-CoA + CoA  (cytosol)
   Genes: k141_89_97
   MetaNetX MNXR95202

3. Acyl CoA dehydrogenase  2 methylbutnoyl CoA (ACOAD20), EC 1.3.99.2
   2 2-Methylbutanoyl-CoA + O2 -> 2 Trans-2-Methylbut-2-enoyl-CoA + 2 H2O  (cytosol)
   Genes: k141_95_20
   MetaNetX MNXR95309

4. Acyl CoA dehydrogenase  decanoyl CoA (ACOAD4_1), EC 1.3.99.3
   Decanoyl CoA + NAD+ <-> Trans-Dec-2-enoyl-CoA + H+ + NADH  (cytosol)
   Genes: k141_337_28
   MetaNetX MNXR95312

5. Acyl CoA dehydrogenase  dodecanoyl CoA (ACOAD5_1)
   Dodecanoyl CoA n C120CoA + NAD+ <-> H+ + NADH + Trans Dodec 2 enoyl CoA  (cytosol)
   Genes: k141_337_28
   MetaNetX MNXR95314

6. 3 hydroxyacyl CoA dehydratase  3 hydroxydodecanoyl CoA (ECOAH5_1), EC 4.2.1.17, 4.2.1.74
   (S)-3-Hydroxydodecanoyl-CoA <-> H2O + Trans Dodec 2 enoyl CoA  (cytosol)
   Genes: k141_435_44
   Rhea 31075, 31076; KEGG R04170; MetaNetX MNXR97890

7. Acyl-CoA dehydrogenase (hexadecanoyl-CoA) (ACOAD7)
   NAD+ + Palmitoyl-CoA (n-C16:0CoA) <-> H+ + Trans-Hexadec-2-enoyl-CoA + NADH  (cytosol)
   Genes: k141_337_28 or k141_912_10
   Rhea 46072, 46073; MetaNetX MNXR95316

8. 3 hydroxyacyl CoA dehydrogenase  acetoacetyl CoA (HACD1_1), EC 1.1.1.35
   Acetoacetyl-CoA + H+ + NADH <-> S 3 Hydroxybutyryl CoA + NAD+  (cytosol)
   Genes: k141_95_18
   Rhea 30799, 30800; KEGG R01975; MetaNetX MNXR100541

9. 3 hydroxyacyl CoA dehydratase  3 hydroxybutanoyl CoA (ECOAH1_1), EC 4.2.1.150, 4.2.1.17, 4.2.1.55
   S 3 Hydroxybutyryl CoA <-> Crotonoyl-CoA + H2O  (cytosol)
   Genes: k141_435_44
   Rhea 26558, 26559; KEGG R03026; MetaNetX MNXR97883

10. 3 hydroxyacyl CoA dehydrogenase (HACOADr)
   3-Hydroxy-2-methylpropanoate + NAD+ -> H+ + S Methylmalonate semialdehyde + NADH  (cytosol)
   Genes: k141_95_18
   MetaNetX MNXR100553

11. B-ketoacyl synthetase (n-C14:0) (KAS2), EC 2.3.1.41
   Acetyl-CoA + 17 H+ + 6 Malonyl CoA + 12 NADPH -> 6 CO2 + 7 CoA + 5 H2O + 12 NADP+ + Tetradecanoate (n-C14:0)  (cytosol)
   Genes: (k141_1208_52 and k141_588_143 and k141_588_144 and k141_588_145 and k141_588_147) or (k141_285_8 and k141_588_143 and k141_588_144 and k141_588_145 and k141_588_147 and k141_783_70)
   MetaNetX MNXR100917

Genes: k141_89_97, k141_95_20, k141_337_28, k141_912_10, k141_435_44, k141_95_18, k141_1208_52, k141_588_143, k141_588_144, k141_588_145, k141_588_147, k141_285_8, k141_783_70